C_saccharolyticum (cdanielmachado/carveme_paper): Murein Biosynthesis
Organism: an organism or community that the file does not name
8 reactions and 7 genes.
The model file names no subsystems; reactions are grouped by the subsystem or pathway that their identifiers have in BiGG, VMH, KEGG or MetaCyc, so a group may be only a fragment of its pathway.

1. N-Acetylneuraminate pyruvate-lyase (ACNPLYS), EC 2.5.1.56
   N-Acetyl-D-mannosamine + H2O + Phosphoenolpyruvate -> N-Acetylneuraminate + Phosphate  (cytosol)
   Genes: ADL05453_1

2. Murein D,D-carboxypeptidase (murein5p3p) (periplasm) (MDDCP5pp), EC 3.4.16.4
   H2O + Two linked disacharide pentapeptide and tripeptide murein units (uncrosslinked, middle of chain) -> D-Alanine + Two linked disacharide tetrapeptide and tripeptide murein units (uncrosslinked, middle of chain)  (periplasm)
   Genes: ADL03305_1 or ADL05082_1

3. Murein polymerizing transglycosylase (MPTG)
   2 Undecaprenyl-diphospho-N-acetylmuramoyl-(N-acetylglucosamine)-L-ala-D-glu-meso-2,6-diaminopimeloyl-D-ala-D-ala [cytosol] -> 2 H+ [cytosol] + 2 Undecaprenyl diphosphate [cytosol] + Two linked disacharide pentapeptide murein units (uncrosslinked, middle of chain) [periplasm]
   Genes: ADL04165_1 or ADL05032_1 or ADL05597_1

4. Murein crosslinking transpeptidase 1A:(A2pm->D-ala) (periplasm) (MCTP1App)
   Two linked disacharide pentapeptide murein units (uncrosslinked, middle of chain) -> D-Alanine + Two disacharide linked murein units, pentapeptide crosslinked tetrapeptide (A2pm->D-ala) (middle of chain)  (periplasm)
   Genes: ADL05874_1

5. Murein crosslinking transpeptidase 1B:(A2pm->A2pm) (periplasm) (MCTP1Bpp)
   Two linked disacharide pentapeptide murein units (uncrosslinked, middle of chain) -> D-Alanyl-D-alanine + Two disacharide linked murein units, pentapeptide corsslinked tripeptide (A2pm->A2pm) (middle of chain)  (periplasm)
   Genes: ADL05874_1

6. Murein L,D-carboxypeptidase (murein5px3p) (periplasm) (MLDCP3App), EC 3.4.17.13
   H2O + Two disacharide linked murein units, pentapeptide corsslinked tripeptide (A2pm->A2pm) (middle of chain) -> D-Alanyl-D-alanine + Two disacharide linked murein units, tripeptide crosslinked tripeptide (A2pm->A2pm) (middle of chain)  (periplasm)

7. Murein D,D-carboxypeptidase (murein5p5p) (periplasm) (MDDCP3pp), EC 3.4.16.4
   H2O + Two linked disacharide pentapeptide murein units (uncrosslinked, middle of chain) -> D-Alanine + Two linked disacharide pentapeptide and tetrapeptide murein units (uncrosslinked, middle of chain)  (periplasm)
   Genes: ADL03305_1 or ADL05082_1

8. Murein D,D-carboxypeptidase (murein5p4p) (periplasm) (MDDCP4pp), EC 3.4.16.4
   H2O + Two linked disacharide pentapeptide and tetrapeptide murein units (uncrosslinked, middle of chain) -> D-Alanine + Two linked disacharide tetrapeptide murein units (uncrosslinked, middle of chain)  (periplasm)
   Genes: ADL03305_1 or ADL05082_1

Genes: ADL05453_1, ADL05874_1, ADL03305_1, ADL05082_1, ADL04165_1, ADL05032_1, ADL05597_1